Path2Models BMID000000141369: Tropane, piperidine and pyridine alkaloid biosynthesis
Organism: Clostridium perfringens (strain SM101 / Type A)
3 reactions and 6 genes.
The model assigns no subsystems; reactions are grouped by the KEGG pathway of their KEGG reaction, so a group may be only a fragment of its pathway. Arrows are two-way because the pipeline did not curate directions.

1. L-lysine carboxy-lyase (cadaverine-forming) (MNXR3346_i), EC 4.1.1.18
   H(+) + L-lysinium(1+) <-> CO(2) + cadaverine  (intracellular)
   Genes: CPR_0514
   KEGG R00462

2. L-Phenylalanine:2-oxoglutarate aminotransferase (MNXR32168_i), EC 2.6.1.1, 2.6.1.24, 2.6.1.42, 2.6.1.5, 2.6.1.57, 2.6.1.58, 2.6.1.60, 2.6.1.7, 2.6.1.9
   2-oxoglutarate + L-phenylalanine <-> keto-phenylpyruvate + L-glutamate  (intracellular)
   Genes: CPR_1642 or MetaCyc_GI76_346_MONOMER or MetaCyc_GI76_721_MONOMER or MetaCyc_GI76_1653_MONOMER or MetaCyc_GI76_1885_MONOMER
   KEGG R00694

3. L-phenylalanine:pyruvate aminotransferase (MNXR8072_i), EC 2.6.1.58
   pyruvate + L-phenylalanine <-> keto-phenylpyruvate + L-alanine zwitterion  (intracellular)
   Genes: CPR_1642
   KEGG R00692